One subsystem of Lactobacillus paraplantarum DSM 10667 (Tjmoutinho/Lactobacillus), a genome-scale metabolic model of Lactiplantibacillus paraplantarum DSM 10667: 9 reactions and 17 genes.
The model file names no subsystems; reactions are grouped by the subsystem or pathway that their identifiers have in BiGG, VMH, KEGG or MetaCyc, so a group may be only a fragment of its pathway.

1. (R)-Lactate:ferricytochrome-c 2-oxidoreductase, EC 1.1.2.4
   2 Cytochrome c3+ + D-Lactate ⇌ Pyruvate + 2 H+ + 2 Cytochrome c2+  (cytosol)
   Genes: 1423789_._3_._peg_._2889 or 1423789_._3_._peg_._79

2. Pyruvate:oxygen 2-oxidoreductase (phosphorylating), EC 1.2.3.3
   O2 + Phosphate + Pyruvate + H+ → CO2 + H2O2 + Acetylphosphate  (cytosol)
   Genes: 1423789_._3_._peg_._1996 or 1423789_._3_._peg_._728 or 1423789_._3_._peg_._730

3. ATP:pyruvate,water phosphotransferase, EC 2.7.9.2
   H2O + ATP + Pyruvate → Phosphate + AMP + Phosphoenolpyruvate + 3 H+  (cytosol)
   Genes: 1423789_._3_._peg_._178

4. (R)-Lactate:NAD+ oxidoreductase, EC 1.1.1.28
   NAD + D-Lactate ⇌ NADH + Pyruvate + H+  (cytosol)
   Genes: (1423789_._3_._peg_._2889 or 1423789_._3_._peg_._79) or (1423789_._3_._peg_._2889 or 1423789_._3_._peg_._79)

5. (S)-Lactate:ferricytochrome-c 2-oxidoreductase, EC 1.1.2.3
   2 Cytochrome c3+ + L-Lactate ⇌ Pyruvate + 2 H+ + 2 Cytochrome c2+  (cytosol)
   Genes: 1423789_._3_._peg_._1666 or 1423789_._3_._peg_._1857 or 1423789_._3_._peg_._1946 or 1423789_._3_._peg_._2061 or 1423789_._3_._peg_._2353 or 1423789_._3_._peg_._2619

6. Acetyl-CoA:formate C-acetyltransferase, EC 2.3.1.54
   Acetyl-CoA + Formate ⇌ CoA + Pyruvate  (cytosol)
   Genes: 1423789_._3_._peg_._2634 or 1423789_._3_._peg_._2635

7. oxaloacetate carboxy-lyase (pyruvate-forming), EC 1.1.1.38, 1.1.1.40, 4.1.1.112
   Oxaloacetate + H+ → CO2 + Pyruvate  (cytosol)
   Genes: 1423789_._3_._peg_._335

8. (S)-malate:NAD+ oxidoreductase (decarboxylating), EC 1.1.1.38, 1.1.1.39
   NAD + L-Malate → NADH + CO2 + Pyruvate  (cytosol)
   Genes: 1423789_._3_._peg_._605

9. (S)-Malate:NADP+ oxidoreductase(oxaloacetate-decarboxylating), EC 1.1.1.40
   NADP + L-Malate → NADPH + CO2 + Pyruvate  (cytosol)
   Genes: 1423789_._3_._peg_._1854

Subsystem: Pyruvate metabolism